# Biosynthesis of secondary metabolites - Aphanizomenon flos-aquae (part 2 of 3)
KEGG pathway aflo01110
Organism: Aphanizomenon flos-aquae (Prokaryotes > Bacteria > Cyanobacteriota > Aphanizomenon)
Projected from a reference pathway through KEGG orthologs, so not all of it need apply to this organism.
Only part of this genome's gene assignments is listed here.

Valine/isoleucine biosynthesis, pyruvate => valine / 2-oxobutanoate => isoleucine (module M00019, partly present):
Alternative to steps 2-3: (S)-2-Acetolactate => (R)-2,3-Dihydroxy-3-methylbutanoate. (R)-2,3-Dihydroxy-3-methylbutanoate + NADP+ <=> (S)-2-Acetolactate + NADPH + H+ (R04439, EC 1.1.1.86). Catalysed by ketol-acid reductoisomerase: ilvC.
4. (R)-2,3-Dihydroxy-3-methylbutanoate <=> 3-Methyl-2-oxobutanoic acid. (R)-2,3-Dihydroxy-3-methylbutanoate <=> 3-Methyl-2-oxobutanoic acid + H2O (R04441, EC 4.2.1.9). Catalysed by dihydroxy-acid dehydratase: ilvD (HEQ12_07530).
5. 3-Methyl-2-oxobutanoic acid <=> L-Valine. Reaction R01214.
6. New starting compound: 2-Oxobutanoate <=> (S)-2-Aceto-2-hydroxybutanoate. Pyruvate + 2-Oxobutanoate <=> (S)-2-Aceto-2-hydroxybutanoate + CO2 (R08648, EC 2.2.1.6). Catalysed by acetolactate synthase I/II/III large subunit: ilvB, HEQ12_01655, HEQ12_08495; acetolactate synthase I/III small subunit: ilvN.
7. (S)-2-Aceto-2-hydroxybutanoate <=> (R)-3-Hydroxy-3-methyl-2-oxopentanoate (R05069, EC 1.1.1.86). Catalysed by ketol-acid reductoisomerase: ilvC.
8. (R)-3-Hydroxy-3-methyl-2-oxopentanoate <=> (R)-2,3-Dihydroxy-3-methylpentanoate. (R)-2,3-Dihydroxy-3-methylpentanoate + NADP+ <=> (R)-3-Hydroxy-3-methyl-2-oxopentanoate + NADPH + H+ (R05068, EC 1.1.1.86). Catalysed by ketol-acid reductoisomerase: ilvC.
9. (R)-2,3-Dihydroxy-3-methylpentanoate <=> (S)-3-Methyl-2-oxopentanoic acid. (R)-2,3-Dihydroxy-3-methylpentanoate <=> (S)-3-Methyl-2-oxopentanoic acid + H2O (R05070, EC 4.2.1.9). Catalysed by dihydroxy-acid dehydratase: ilvD.
10. (S)-3-Methyl-2-oxopentanoic acid <=> L-Isoleucine. Reaction R02199.

Riboflavin biosynthesis, plants and bacteria, GTP => riboflavin/FMN/FAD (module M00125, partly present):
1. GTP <=> 2,5-Diamino-6-(5-phospho-D-ribosylamino)pyrimidin-4(3H)-one. GTP + 4 H2O <=> Formate + 2,5-Diamino-6-(5-phospho-D-ribosylamino)pyrimidin-4(3H)-one + 2 Orthophosphate (R00425, EC 3.5.4.25). Catalysed by 3,4-dihydroxy 2-butanone 4-phosphate synthase / GTP cyclohydrolase II: ribA (HEQ12_03260).
2. 2,5-Diamino-6-(5-phospho-D-ribosylamino)pyrimidin-4(3H)-one <=> 5-Amino-6-(5'-phosphoribosylamino)uracil. 2,5-Diamino-6-(5-phospho-D-ribosylamino)pyrimidin-4(3H)-one + H2O <=> 5-Amino-6-(5'-phosphoribosylamino)uracil + Ammonia (R03459, EC 3.5.4.26). Catalysed by diaminohydroxyphosphoribosylaminopyrimidine deaminase / 5-amino-6-(5-phosphoribosylamino)uracil reductase: ribD (HEQ12_08420).
3. 5-Amino-6-(5'-phosphoribosylamino)uracil <=> 5-Amino-6-(5'-phospho-D-ribitylamino)uracil. 5-Amino-6-(5'-phospho-D-ribitylamino)uracil + NADP+ <=> 5-Amino-6-(5'-phosphoribosylamino)uracil + NADPH + H+ (R03458, EC 1.1.1.193). Catalysed by diaminohydroxyphosphoribosylaminopyrimidine deaminase / 5-amino-6-(5-phosphoribosylamino)uracil reductase: ribD.
4. 5-Amino-6-(5'-phospho-D-ribitylamino)uracil <=> 5-Amino-6-(1-D-ribitylamino)uracil. Reaction R07280.
5. New starting compound: D-Ribulose 5-phosphate <=> L-3,4-Dihydroxybutan-2-one 4-phosphate. D-Ribulose 5-phosphate <=> L-3,4-Dihydroxybutan-2-one 4-phosphate + Formate (R07281, EC 4.1.99.12). Catalysed by 3,4-dihydroxy 2-butanone 4-phosphate synthase / GTP cyclohydrolase II: ribA.
6. 5-Amino-6-(1-D-ribitylamino)uracil + L-3,4-Dihydroxybutan-2-one 4-phosphate <=> 6,7-Dimethyl-8-(D-ribityl)lumazine. 5-Amino-6-(1-D-ribitylamino)uracil + L-3,4-Dihydroxybutan-2-one 4-phosphate <=> 6,7-Dimethyl-8-(D-ribityl)lumazine + 2 H2O + Orthophosphate (R04457, EC 2.5.1.78). Catalysed by 6,7-dimethyl-8-ribityllumazine synthase: HEQ12_17660.
7. 6,7-Dimethyl-8-(D-ribityl)lumazine <=> Riboflavin. 2 6,7-Dimethyl-8-(D-ribityl)lumazine <=> Riboflavin + 5-Amino-6-(1-D-ribitylamino)uracil (R00066, EC 2.5.1.9). Catalysed by riboflavin synthase: HEQ12_05990.
8. Riboflavin <=> FMN. ATP + Riboflavin <=> ADP + FMN (R00549, EC 2.7.1.26). Catalysed by riboflavin kinase / FMN adenylyltransferase: HEQ12_00210.
9. FMN <=> FAD. ATP + FMN <=> Diphosphate + FAD (R00161, EC 2.7.7.2). Catalysed by riboflavin kinase / FMN adenylyltransferase: HEQ12_00210.

Photorespiration (module M00532, partly present):
1. D-Ribulose 1,5-bisphosphate <=> 2-Phosphoglycolate + 3-Phospho-D-glycerate. D-Ribulose 1,5-bisphosphate + Oxygen <=> 3-Phospho-D-glycerate + 2-Phosphoglycolate (R03140, EC 4.1.1.39). Catalysed by ribulose-bisphosphate carboxylase large chain: HEQ12_16385; ribulose-bisphosphate carboxylase small chain: HEQ12_16375.
2. 2-Phosphoglycolate <=> Glycolate. 2-Phosphoglycolate + H2O <=> Glycolate + Orthophosphate (R01334, EC 3.1.3.18). Catalysed by phosphoglycolate phosphatase: HEQ12_05050, HEQ12_08540.
3. Glycolate + Oxygen <=> Glyoxylate + Hydrogen peroxide (R00475, EC 1.1.3.15). Catalysed by glycolate dehydrogenase FAD-linked subunit: glcD (HEQ12_08520); glycolate dehydrogenase FAD-binding subunit: HEQ12_08375; glycolate dehydrogenase iron-sulfur subunit: HEQ12_08370.
4. Hydrogen peroxide <=> Oxygen. Reaction R00009.
5. From the product of step 3: Glyoxylate + L-Glutamate <=> 2-Oxoglutarate + Glycine. Glycine + 2-Oxoglutarate <=> Glyoxylate + L-Glutamate (R00372, EC 2.6.1.44). Catalysed by alanine-glyoxylate transaminase / serine-glyoxylate transaminase / serine-pyruvate transaminase: HEQ12_19575.
Alternative to step 5: Glyoxylate => Glycine. L-Alanine + Glyoxylate <=> Pyruvate + Glycine (R00369, EC 2.6.1.44). Catalysed by alanine-glyoxylate transaminase / serine-glyoxylate transaminase / serine-pyruvate transaminase: HEQ12_19575.
6. Glycine <=> L-Serine. 5,10-Methylenetetrahydrofolate + Glycine + H2O <=> Tetrahydrofolate + L-Serine (R00945, EC 2.1.2.1). Catalysed by glycine hydroxymethyltransferase: HEQ12_13345.
7. L-Serine + Glyoxylate <=> Hydroxypyruvate + Glycine (R00588, EC 2.6.1.45). Catalysed by alanine-glyoxylate transaminase / serine-glyoxylate transaminase / serine-pyruvate transaminase: HEQ12_19575.
8. Hydroxypyruvate <=> D-Glycerate. Reaction R01388 or R01392.
9. D-Glycerate <=> 3-Phospho-D-glycerate. ATP + D-Glycerate <=> ADP + 3-Phospho-D-glycerate (R01514, EC 2.7.1.31). Catalysed by D-glycerate 3-kinase: HEQ12_20145.
10. From the product of step 7: Glycine <=> Ammonia. Glycine + Tetrahydrofolate + NAD+ <=> 5,10-Methylenetetrahydrofolate + Ammonia + CO2 + NADH + H+ (R01221, EC 1.4.1.27). Catalysed by glycine cleavage system P protein (glycine dehydrogenase): gcvP (HEQ12_10090); dihydrolipoyl dehydrogenase: lpdA (HEQ12_05505); glycine cleavage system T protein (aminomethyltransferase): gcvT (HEQ12_18105); glycine cleavage system H protein: gcvH (HEQ12_18100).

Shikimate pathway, phosphoenolpyruvate + erythrose-4P => chorismate (module M00022, partly present):
1. Phosphoenolpyruvate + D-Erythrose 4-phosphate <=> 2-Dehydro-3-deoxy-D-arabino-heptonate 7-phosphate. Phosphoenolpyruvate + D-Erythrose 4-phosphate + H2O <=> 2-Dehydro-3-deoxy-D-arabino-heptonate 7-phosphate + Orthophosphate (R01826, EC 2.5.1.54). Catalysed by 3-deoxy-7-phosphoheptulonate synthase: HEQ12_13180.
2. 2-Dehydro-3-deoxy-D-arabino-heptonate 7-phosphate <=> 3-Dehydroquinate. 2-Dehydro-3-deoxy-D-arabino-heptonate 7-phosphate <=> 3-Dehydroquinate + Orthophosphate (R03083, EC 4.2.3.4). Catalysed by 3-dehydroquinate synthase: HEQ12_07040.
3. 3-Dehydroquinate <=> 3-Dehydroshikimate. 3-Dehydroquinate <=> 3-Dehydroshikimate + H2O (R03084, EC 4.2.1.10). Catalysed by 3-dehydroquinate dehydratase II: aroQ (HEQ12_06030).
4. 3-Dehydroshikimate <=> Shikimate. Reaction R02413.
5. Shikimate <=> Shikimate 3-phosphate. ATP + Shikimate <=> ADP + Shikimate 3-phosphate (R02412, EC 2.7.1.71). Catalysed by shikimate kinase: HEQ12_04205.
6. Shikimate 3-phosphate <=> 5-O-(1-Carboxyvinyl)-3-phosphoshikimate. Phosphoenolpyruvate + Shikimate 3-phosphate <=> Orthophosphate + 5-O-(1-Carboxyvinyl)-3-phosphoshikimate (R03460, EC 2.5.1.19). Catalysed by 3-phosphoshikimate 1-carboxyvinyltransferase: aroA (HEQ12_15345).
7. 5-O-(1-Carboxyvinyl)-3-phosphoshikimate <=> Chorismate. 5-O-(1-Carboxyvinyl)-3-phosphoshikimate <=> Chorismate + Orthophosphate (R01714, EC 4.2.3.5). Catalysed by chorismate synthase: aroC (HEQ12_04530).

Pantothenate biosynthesis, valine/L-aspartate => pantothenate (module M00119, partly present):
1. L-Valine <=> 3-Methyl-2-oxobutanoic acid. Reaction R01214.
2. 3-Methyl-2-oxobutanoic acid <=> 2-Dehydropantoate. 5,10-Methylenetetrahydrofolate + 3-Methyl-2-oxobutanoic acid + H2O <=> Tetrahydrofolate + 2-Dehydropantoate (R01226, EC 2.1.2.11). Catalysed by 3-methyl-2-oxobutanoate hydroxymethyltransferase: panB (HEQ12_09150).
3. 2-Dehydropantoate <=> (R)-Pantoate. (R)-Pantoate + NADP+ <=> 2-Dehydropantoate + NADPH + H+ (R02472, EC 1.1.1.169). Catalysed by 2-dehydropantoate 2-reductase: HEQ12_11160.
4. New starting compound: L-Aspartate <=> beta-Alanine. L-Aspartate <=> beta-Alanine + CO2 (R00489, EC 4.1.1.11). Catalysed by aspartate 1-decarboxylase: HEQ12_16865.
5. (R)-Pantoate + beta-Alanine <=> Pantothenate. ATP + (R)-Pantoate + beta-Alanine <=> AMP + Diphosphate + Pantothenate (R02473, EC 6.3.2.1). Catalysed by pantoate ligase / CMP/dCMP kinase: HEQ12_05240.

Phenylalanine biosynthesis, chorismate => phenylpyruvate => phenylalanine (module M00024, partly present):
1. Chorismate <=> Prephenate (R01715, EC 5.4.99.5). Catalysed by chorismate mutase: aroH (HEQ12_13795).
2. Prephenate <=> Phenylpyruvate. Prephenate <=> Phenylpyruvate + H2O + CO2 (R01373, EC 4.2.1.51). Catalysed by prephenate dehydratase: pheA (HEQ12_07310).
3. Phenylpyruvate <=> L-Phenylalanine. L-Phenylalanine + 2-Oxoglutarate <=> Phenylpyruvate + L-Glutamate (R00694, EC 2.6.1.1, 2.6.1.9). Catalysed by aspartate aminotransferase: HEQ12_02665; histidinol-phosphate aminotransferase: HEQ12_05015.

Trehalose biosynthesis, D-glucose-1P => trehalose (module M00565, partly present):
1. D-Glucose 1-phosphate <=> ADP-glucose. ATP + D-Glucose 1-phosphate <=> Diphosphate + ADP-glucose (R00948, EC 2.7.7.27). Catalysed by glucose-1-phosphate adenylyltransferase: HEQ12_10585.
2. ADP-glucose <=> Amylose. ADP-glucose + Amylose <=> ADP + Amylose (R02421, EC 2.4.1.21). Catalysed by starch synthase: glgA (HEQ12_03330).
3. Amylose <=> Starch (R02110, EC 2.4.1.18). Catalysed by 1,4-alpha-glucan branching enzyme: glgB (HEQ12_19530); 1,4-alpha-glucan branching enzyme: HEQ12_01420.
4. Starch <=> Maltodextrin. Reaction R11261.
5. Maltodextrin <=> 1-alpha-D-[(1->4)-alpha-D-Glucosyl](n-1)-alpha-D-glucopyranoside. Reaction R01824.
6. 1-alpha-D-[(1->4)-alpha-D-Glucosyl](n-1)-alpha-D-glucopyranoside <=> alpha,alpha-Trehalose. Reaction R11256.

Further reactions:
Delta7-Avenasterol <=> 5-Dehydroavenasterol. Delta7-Avenasterol + 2 Ferrocytochrome b5 + Oxygen + 2 H+ <=> 5-Dehydroavenasterol + 2 Ferricytochrome b5 + 2 H2O (R07486, EC 1.14.19.20). Catalysed by Delta7-sterol 5-desaturase: HEQ12_10125.
Episterol <=> 5-Dehydroepisterol. Episterol + 2 Ferrocytochrome b5 + Oxygen + 2 H+ <=> 5-Dehydroepisterol + 2 Ferricytochrome b5 + 2 H2O (R07491, EC 1.14.19.20). Catalysed by Delta7-sterol 5-desaturase: HEQ12_10125.
trans,trans-Farnesyl diphosphate <=> Presqualene diphosphate. 2 trans,trans-Farnesyl diphosphate <=> Diphosphate + Presqualene diphosphate (R00702, EC 2.5.1.21). Catalysed by farnesyl-diphosphate farnesyltransferase: HEQ12_08660.
Presqualene diphosphate <=> Squalene. Presqualene diphosphate + NADPH + H+ <=> Diphosphate + Squalene + NADP+ (R02872, EC 2.5.1.21). Catalysed by farnesyl-diphosphate farnesyltransferase: HEQ12_08660.
3-Oxo-OPC8-CoA <=> OPC6-CoA. OPC6-CoA + Acetyl-CoA <=> CoA + 3-Oxo-OPC8-CoA (R07891, EC 2.3.1.16). Catalysed by acetyl-CoA acyltransferase: HEQ12_10810.
3-Oxo-OPC6-CoA <=> OPC4-CoA. OPC4-CoA + Acetyl-CoA <=> CoA + 3-Oxo-OPC6-CoA (R07895, EC 2.3.1.16). Catalysed by acetyl-CoA acyltransferase: HEQ12_10810.
3-Oxo-OPC4-CoA <=> (+)-7-Isojasmonic acid CoA. (+)-7-Isojasmonic acid CoA + Acetyl-CoA <=> CoA + 3-Oxo-OPC4-CoA (R07899, EC 2.3.1.16). Catalysed by acetyl-CoA acyltransferase: HEQ12_10810.
Acetyl-CoA <=> Acetoacetyl-CoA. 2 Acetyl-CoA <=> CoA + Acetoacetyl-CoA (R00238, EC 2.3.1.16). Catalysed by acetyl-CoA acyltransferase: HEQ12_10810.
trans-Anhydromevalonate 5-phosphate <=> Isopentenyl phosphate. trans-Anhydromevalonate 5-phosphate <=> Isopentenyl phosphate + CO2 (R12895, EC 4.1.1.126). Catalysed by flavin prenyltransferase: HEQ12_13170.
Chorismate <=> 4-Hydroxybenzoate. 4-Hydroxybenzoate + Pyruvate <=> Chorismate (R01302, EC 4.1.3.40). Catalysed by chorismate lyase: HEQ12_17125.
4-Hydroxybenzoate + all-trans-Polyprenyl diphosphate <=> 4-Hydroxy-3-polyprenylbenzoate. all-trans-Polyprenyl diphosphate + 4-Hydroxybenzoate <=> 4-Hydroxy-3-polyprenylbenzoate + Diphosphate (R05000, EC 2.5.1.39). Catalysed by 4-hydroxybenzoate polyprenyltransferase: HEQ12_02235.
4-Hydroxy-3-polyprenylbenzoate <=> 2-Polyprenylphenol. 2-Polyprenylphenol + CO2 <=> 4-Hydroxy-3-polyprenylbenzoate (R04985, EC 4.1.1.98). Catalysed by 4-hydroxy-3-polyprenylbenzoate decarboxylase: HEQ12_16305; flavin prenyltransferase: HEQ12_13170.
D-Fructose 6-phosphate <=> D-Mannose 6-phosphate. D-Mannose 6-phosphate <=> D-Fructose 6-phosphate (R00772, EC 5.3.1.8). Catalysed by mannose-6-phosphate isomerase: HEQ12_18635.
D-Mannose 6-phosphate <=> D-Mannose 1-phosphate (R01818, EC 5.4.2.8). Catalysed by mannose-1-phosphate guanylyltransferase / phosphomannomutase: HEQ12_10205.
D-Mannose 1-phosphate <=> GDP-mannose. GTP + D-Mannose 1-phosphate <=> Diphosphate + GDP-mannose (R00885, EC 2.7.7.13). Catalysed by mannose-1-phosphate guanylyltransferase: HEQ12_12495; mannose-1-phosphate guanylyltransferase: HEQ12_06300; mannose-1-phosphate guanylyltransferase / phosphomannomutase: HEQ12_10205.
Uroporphyrinogen III <=> Precorrin 2. 2 S-Adenosyl-L-methionine + Uroporphyrinogen III <=> 2 S-Adenosyl-L-homocysteine + Precorrin 2 (R03194, EC 2.1.1.107). Catalysed by uroporphyrin-III C-methyltransferase: cobA (HEQ12_08730).
Indoleglycerol phosphate <=> Indole. Indoleglycerol phosphate <=> Indole + D-Glyceraldehyde 3-phosphate (R02340, EC 4.2.1.20). Catalysed by tryptophan synthase alpha chain: trpA; tryptophan synthase beta chain: trpB.
L-Methionine <=> S-Adenosyl-L-methionine. Orthophosphate + Diphosphate + S-Adenosyl-L-methionine <=> ATP + L-Methionine + H2O (R00177, EC 2.5.1.6). Catalysed by S-adenosylmethionine synthetase: HEQ12_13915.
Prephenate <=> 3-[(4R)-4-Hydroxycyclohexa-1,5-dien-1-yl]-2-oxopropanoate. Prephenate <=> 3-[(4R)-4-Hydroxycyclohexa-1,5-dien-1-yl]-2-oxopropanoate + CO2 (R10934, EC 4.1.1.100). Catalysed by prephenate decarboxylase: HEQ12_06185.
3-[(4R)-4-Hydroxycyclohexa-1,5-dien-1-yl]-2-oxopropanoate <=> 3-[(1E,4R)-4-Hydroxycyclohex-2-en-1-ylidene]-2-oxopropanoate (R11065, EC 5.3.3.19). Catalysed by 3-[(4R)-4-hydroxycyclohexa-1,5-dien-1-yl]-2-oxopropanoate isomerase: HEQ12_06190.
O-Phospho-L-serine <=> N-[(2S)-2-Amino-2-carboxyethyl]-L-glutamate. O-Phospho-L-serine + L-Glutamate <=> N-[(2S)-2-Amino-2-carboxyethyl]-L-glutamate + Orthophosphate (R11705, EC 2.5.1.140). Catalysed by N-(2-amino-2-carboxyethyl)-L-glutamate synthase: sbnA (HEQ12_15465).
N-[(2S)-2-Amino-2-carboxyethyl]-L-glutamate <=> L-2,3-Diaminopropanoate. N-[(2S)-2-Amino-2-carboxyethyl]-L-glutamate + NAD+ + H2O <=> 2-Oxoglutarate + L-2,3-Diaminopropanoate + NADH + H+ (R11655, EC 1.5.1.51). Catalysed by N-[(2S)-2-amino-2-carboxyethyl]-L-glutamate dehydrogenase: sbnB (HEQ12_15470).
Acetyl-CoA + Oxaloacetate <=> Citrate. Citrate + CoA <=> Acetyl-CoA + H2O + Oxaloacetate (R00351, EC 2.3.3.5). Catalysed by 2-methylcitrate synthase: HEQ12_11710.
Citrate <=> cis-Aconitate. Citrate <=> cis-Aconitate + H2O (R01325, EC 4.2.1.3). Catalysed by aconitate hydratase 2 / 2-methylisocitrate dehydratase: acnB (HEQ12_18745).
cis-Aconitate <=> Isocitrate. Isocitrate <=> cis-Aconitate + H2O (R01900, EC 4.2.1.3). Catalysed by aconitate hydratase 2 / 2-methylisocitrate dehydratase: acnB.
Aminopyrrolnitrin <=> Pyrrolnitrin. Aminopyrrolnitrin + 2 NADPH + 2 Oxygen + 2 H+ <=> Pyrrolnitrin + 2 NADP+ + 2 H2O (R11107, EC 1.14.13.-). Catalysed by aminopyrrolnitrin oxygenase: HEQ12_06345.
L-Arogenate <=> L-Tyrosine. L-Arogenate + NADP+ <=> L-Tyrosine + CO2 + NADPH + H+ (R00733, EC 1.3.1.78). Catalysed by arogenate dehydrogenase (NADP+): HEQ12_17930.
L-Arogenate <=> L-Phenylalanine. L-Arogenate <=> L-Phenylalanine + H2O + CO2 (R00691, EC 4.2.1.51). Catalysed by prephenate dehydratase: pheA.
L-Histidine => Hercynine. L-Histidine + 3 S-Adenosyl-L-methionine + H+ <=> Hercynine + 3 S-Adenosyl-L-homocysteine (R01169, EC 2.1.1.44). Catalysed by L-histidine Nalpha-methyltransferase: egtD (HEQ12_04420).
trans,trans-Farnesyl diphosphate <=> di-trans,poly-cis-Undecaprenyl diphosphate. trans,trans-Farnesyl diphosphate + 8 Isopentenyl diphosphate <=> di-trans,poly-cis-Undecaprenyl diphosphate + 8 Diphosphate (R06447, EC 2.5.1.31). Catalysed by undecaprenyl diphosphate synthase: HEQ12_18355.
Acyl-carrier protein + Malonyl-CoA <=> Malonyl-[acyl-carrier protein]. Malonyl-CoA + Acyl-carrier protein <=> CoA + Malonyl-[acyl-carrier protein] (R01626, EC 2.3.1.39). Catalysed by [acyl-carrier-protein] S-malonyltransferase: fabD (HEQ12_02370).
Acetyl-CoA <=> Malonyl-CoA. ATP + Acetyl-CoA + HCO3- <=> ADP + Orthophosphate + Malonyl-CoA (R00742, EC 6.4.1.2). Catalysed by acetyl-CoA carboxylase, biotin carboxylase subunit: accC (HEQ12_17115); acetyl-CoA carboxylase carboxyl transferase subunit alpha: HEQ12_03495; acetyl-CoA carboxylase carboxyl transferase subunit beta: HEQ12_17025; acetyl-CoA carboxylase biotin carboxyl carrier protein: accB (HEQ12_00895).
Acetaldehyde <=> Acetate. Acetaldehyde + NAD+ + H2O <=> Acetate + NADH + H+ (R00710, EC 1.2.1.3). Catalysed by aldehyde dehydrogenase (NAD+): HEQ12_12770.
Acetate <=> Acetyl-CoA. ATP + Acetate + CoA <=> AMP + Diphosphate + Acetyl-CoA (R00235, EC 6.2.1.1). Catalysed by acetyl-CoA synthetase: acs (HEQ12_13600).
Propanoyl-CoA + Acetyl-CoA <=> 2-Methylacetoacetyl-CoA. Propanoyl-CoA + Acetyl-CoA <=> CoA + 2-Methylacetoacetyl-CoA (R00927, EC 2.3.1.16). Catalysed by acetyl-CoA acyltransferase: HEQ12_10810.
Malonyl-CoA <=> Dodecanoyl-[acyl-carrier protein]. Malonyl-CoA + Acetyl-CoA <=> Dodecanoyl-[acyl-carrier protein] (R11671). Catalysed by 3-oxoacyl-[acyl-carrier protein] reductase: fabG (HEQ12_07090); enoyl-[acyl-carrier protein] reductase I: fabI (HEQ12_03135), fabI (HEQ12_10820); [acyl-carrier-protein] S-malonyltransferase: fabD.
L-Aspartate <=> Oxaloacetate. L-Aspartate + 2-Oxoglutarate <=> Oxaloacetate + L-Glutamate (R00355, EC 2.6.1.1). Catalysed by aspartate aminotransferase: HEQ12_02665.
Pyruvate <=> Phosphoenolpyruvate. ATP + Pyruvate + H2O <=> AMP + Phosphoenolpyruvate + Orthophosphate (R00199, EC 2.7.9.2). Catalysed by pyruvate, water dikinase: HEQ12_03060, HEQ12_04215, ppsA (HEQ12_11810).
Pyruvate <=> Phosphoenolpyruvate. ATP + Pyruvate <=> ADP + Phosphoenolpyruvate (R00200, EC 2.7.1.40). Catalysed by pyruvate kinase: pyk (HEQ12_01375), pyk (HEQ12_15005).
Pyruvate <=> Acetyl-CoA. Pyruvate + CoA + NAD+ <=> Acetyl-CoA + CO2 + NADH + H+ (R00209, EC 1.2.1.104). Catalysed by pyruvate dehydrogenase E1 component subunit alpha: pdhA (HEQ12_06245); pyruvate dehydrogenase E1 component subunit beta: HEQ12_14155; dihydrolipoyl dehydrogenase: lpdA; pyruvate dehydrogenase E2 component (dihydrolipoyllysine-residue acetyltransferase): HEQ12_08095.
Pyruvate <=> Acetyl-CoA. 2 Reduced ferredoxin + Acetyl-CoA + CO2 + 2 H+ <=> 2 Oxidized ferredoxin + Pyruvate + CoA (R01196, EC 1.2.7.1). Catalysed by pyruvate-ferredoxin/flavodoxin oxidoreductase: nifJ (HEQ12_10730), nifJ (HEQ12_11580).
4-Coumarate <=> 4-Hydroxystyrene. 4-Coumarate <=> 4-Hydroxystyrene + CO2 (R02952, EC 4.1.1.102). Catalysed by flavin prenyltransferase: HEQ12_13170.
(S)-4-Hydroxymandelate <=> 4-Hydroxyphenylglyoxylate. (S)-4-Hydroxymandelate + Oxygen <=> 4-Hydroxyphenylglyoxylate + Hydrogen peroxide (R06633, EC 1.1.3.46). Catalysed by 4-hydroxymandelate oxidase: HEQ12_14100.
L-Tyrosine <=> 3-(4-Hydroxyphenyl)pyruvate. L-Tyrosine + 2-Oxoglutarate <=> 3-(4-Hydroxyphenyl)pyruvate + L-Glutamate (R00734, EC 2.6.1.1, 2.6.1.9). Catalysed by aspartate aminotransferase: HEQ12_02665; histidinol-phosphate aminotransferase: HEQ12_05015.
Geranylgeranyl diphosphate <=> Phytyl diphosphate. Geranylgeranyl diphosphate + 3 H+ + 3 NADPH <=> Phytyl diphosphate + 3 NADP+ (R02063, EC 1.3.1.83). Catalysed by geranylgeranyl diphosphate/geranylgeranyl-bacteriochlorophyllide a reductase: chlP (HEQ12_15450).
Geranylgeranyl diphosphate <=> all-trans-Nonaprenyl diphosphate. Geranylgeranyl diphosphate + 5 Isopentenyl diphosphate <=> all-trans-Nonaprenyl diphosphate + 5 Diphosphate (R09251, EC 2.5.1.85). Catalysed by all-trans-nonaprenyl-diphosphate synthase: sds (HEQ12_11890).
Dimethylallyl diphosphate <=> tRNA containing 6-isopentenyladenosine. Dimethylallyl diphosphate + tRNA adenine <=> Diphosphate + tRNA containing 6-isopentenyladenosine (R01122, EC 2.5.1.75). Catalysed by tRNA dimethylallyltransferase: miaA (HEQ12_03195).
Dimethylallyl diphosphate <=> 1-Hydroxy-2-methyl-2-butenyl 4-diphosphate. Dimethylallyl diphosphate + 2 Oxidized ferredoxin + H2O <=> 1-Hydroxy-2-methyl-2-butenyl 4-diphosphate + 2 Reduced ferredoxin + 2 H+ (R08210, EC 1.17.7.4). Catalysed by 4-hydroxy-3-methylbut-2-en-1-yl diphosphate reductase: HEQ12_01560.
L-Valine <=> 3-Methyl-2-oxobutanoic acid. L-Valine + Pyruvate <=> 3-Methyl-2-oxobutanoic acid + L-Alanine (R01215, EC 2.6.1.66). Catalysed by valine--pyruvate aminotransferase: HEQ12_13780.
2-Oxoglutarate <=> Succinyl-CoA. 2-Oxoglutarate + CoA + NAD+ <=> Succinyl-CoA + CO2 + NADH + H+ (R08549, EC 1.2.1.105). Catalysed by dihydrolipoyl dehydrogenase: lpdA.
L-Glutamate <=> L-Glutamyl 5-phosphate. ATP + L-Glutamate <=> ADP + L-Glutamyl 5-phosphate (R00239, EC 2.7.2.11). Catalysed by glutamate 5-kinase: proB (HEQ12_16120).
L-Glutamate <=> N-Acetyl-L-glutamate. Acetyl-CoA + L-Glutamate <=> CoA + N-Acetyl-L-glutamate (R00259, EC 2.3.1.1). Catalysed by glutamate N-acetyltransferase / amino-acid N-acetyltransferase: argJ (HEQ12_19230).
N-Acetyl-L-glutamate <=> N-Acetyl-L-glutamate 5-phosphate. ATP + N-Acetyl-L-glutamate <=> ADP + N-Acetyl-L-glutamate 5-phosphate (R02649, EC 2.7.2.8). Catalysed by acetylglutamate kinase: argB (HEQ12_18795).
Links L-2,4-Diaminobutanoate and 1,3-Diaminopropane. L-2,4-Diaminobutanoate <=> 1,3-Diaminopropane + CO2 (R07650, EC 4.1.1.86). Catalysed by L-2,4-diaminobutyrate decarboxylase: HEQ12_17970.
Uroporphyrinogen I <=> Coproporphyrinogen I. Uroporphyrinogen I <=> Coproporphyrinogen I + 4 CO2 (R04972, EC 4.1.1.37). Catalysed by uroporphyrinogen decarboxylase: HEQ12_08595.
Protoporphyrin <=> Magnesium protoporphyrin. ATP + Protoporphyrin + Magnesium cation + H2O <=> ADP + Orthophosphate + Magnesium protoporphyrin + 2 H+ (R03877, EC 6.6.1.1). Catalysed by magnesium chelatase subunit H: HEQ12_00945, bchH (HEQ12_04165); magnesium chelatase subunit D: bchD (HEQ12_10685); magnesium chelatase subunit I: bchI (HEQ12_17550).
Magnesium protoporphyrin <=> Magnesium protoporphyrin monomethyl ester. S-Adenosyl-L-methionine + Magnesium protoporphyrin <=> S-Adenosyl-L-homocysteine + Magnesium protoporphyrin monomethyl ester (R04237, EC 2.1.1.11). Catalysed by magnesium-protoporphyrin O-methyltransferase: HEQ12_14910.
Magnesium protoporphyrin monomethyl ester <=> 13(1)-Hydroxy-magnesium-protoporphyrin IX 13-monomethyl ester. Magnesium protoporphyrin monomethyl ester + NADPH + H+ + Oxygen <=> 13(1)-Hydroxy-magnesium-protoporphyrin IX 13-monomethyl ester + NADP+ + H2O (R06265, EC 1.14.13.81). Catalysed by magnesium-protoporphyrin IX monomethyl ester (oxidative) cyclase: acsF (HEQ12_04350), acsF (HEQ12_08955).
13(1)-Hydroxy-magnesium-protoporphyrin IX 13-monomethyl ester <=> 13(1)-Oxo-magnesium-protoporphyrin IX 13-monomethyl ester. 13(1)-Hydroxy-magnesium-protoporphyrin IX 13-monomethyl ester + NADPH + H+ + Oxygen <=> 13(1)-Oxo-magnesium-protoporphyrin IX 13-monomethyl ester + NADP+ + 2 H2O (R06266, EC 1.14.13.81). Catalysed by magnesium-protoporphyrin IX monomethyl ester (oxidative) cyclase: acsF.
13(1)-Oxo-magnesium-protoporphyrin IX 13-monomethyl ester <=> Divinylprotochlorophyllide. 13(1)-Oxo-magnesium-protoporphyrin IX 13-monomethyl ester + NADPH + H+ + Oxygen <=> Divinylprotochlorophyllide + NADP+ + 2 H2O (R06267, EC 1.14.13.81). Catalysed by magnesium-protoporphyrin IX monomethyl ester (oxidative) cyclase: acsF.
Biliverdin <=> (3Z)-Phycocyanobilin. Biliverdin + 4 Reduced ferredoxin <=> (3Z)-Phycocyanobilin + 4 Oxidized ferredoxin (R05817, EC 1.3.7.5). Catalysed by phycocyanobilin:ferredoxin oxidoreductase: HEQ12_00150.
Heme <=> Heme O. Heme + H2O + trans,trans-Farnesyl diphosphate <=> Heme O + Diphosphate (R07411, EC 2.5.1.141). Catalysed by heme o synthase: HEQ12_02100.
Heme O <=> Heme A. Heme O + H2O + 2 Acceptor <=> Heme A + 2 Reduced acceptor (R07412, EC 1.17.99.9). Catalysed by heme a synthase: HEQ12_02105.
